Pentose phosphate pathway in Achromobacter xylosoxidans
Subsystem of Achromobacter xylosoxidans GCF_002192705.1 (cristalzucsd/Achromobacter_xylosoxidans), a genome-scale metabolic model of Achromobacter xylosoxidans. It holds 10 reactions and 10 genes.
The model file names no subsystems; reactions are grouped by the subsystem or pathway that their identifiers have in BiGG, VMH, KEGG or MetaCyc, so a group may be only a fragment of its pathway.

- 6-Phospho-D-gluconate + NADP+ → D-Ribulose 5-phosphate + NADPH + CO2 in the cytoplasm. Phosphogluconate dehydrogenase (EC 1.1.1.44, 1.1.1.351), no gene assigned. Rhea 10116, 10117; KEGG R01528; MetaNetX MNXR100389.
- D-Ribulose 5-phosphate ⇌ D-Xylulose 5-phosphate in the cytoplasm. Ribulose 5-phosphate 3-epimerase (EC 5.1.3.1), encoded by G_WP_088158386__46__1 [WP_088158386.1]. Rhea 13677, 13680; KEGG R01529; MetaNetX MNXR104083.
- Alpha-D-Ribose 5-phosphate + D-Xylulose 5-phosphate ⇌ Glyceraldehyde 3-phosphate + Sedoheptulose 7-phosphate in the cytoplasm. Transketolase (EC 2.2.1.1), encoded by G_WP_088158872__46__1 [WP_088158872.1] or G_WP_088159248__46__1 [WP_088159248.1] or G_WP_088158872__46__1 [WP_088158872.1]. MetaNetX MNXR104868.
- Glyceraldehyde 3-phosphate + Sedoheptulose 7-phosphate ⇌ D-Erythrose 4-phosphate + D-Fructose 6-phosphate in the cytoplasm. Transaldolase (EC 2.2.1.2), encoded by G_WP_088158935__46__1 [WP_088158935.1] or G_WP_088158935__46__1 [WP_088158935.1]. Rhea 17056, 17055; KEGG R01827; MetaNetX MNXR104715.
- Sedoheptulose 1,7-bisphosphate ⇌ Dihydroxyacetone phosphate + D-Erythrose 4-phosphate in the cytoplasm. Sedoheptulose 1,7-bisphosphate D-glyceraldehyde-3-phosphate-lyase (EC 4.1.2.13), encoded by G_WP_088142262__46__1 [WP_088142262.1]. Rhea 30167, 30170; KEGG R01829; MetaNetX MNXR99461.
- D-Xylulose 5-phosphate + D-Erythrose 4-phosphate ⇌ Glyceraldehyde 3-phosphate + D-Fructose 6-phosphate in the cytoplasm. Transketolase (EC 2.2.1.1), encoded by (G_WP_088159247__46__1 [WP_088159247.1] and G_WP_088159248__46__1 [WP_088159248.1]) or G_WP_088158872__46__1 [WP_088158872.1]. Rhea 27627, 27628; KEGG R01830; MetaNetX MNXR104869.
- Alpha-D-Ribose 5-phosphate ⇌ D-Ribulose 5-phosphate in the cytoplasm. Ribose-5-phosphate isomerase (EC 5.3.1.6), encoded by G_WP_088139463__46__1 [WP_088139463.1]. MetaNetX MNXR104084.
- 6-Phospho-D-gluconate → H2O + 2-Dehydro-3-deoxy-D-gluconate 6-phosphate in the cytoplasm. 6-phosphogluconate dehydratase (EC 4.2.1.12), encoded by G_WP_088157322__46__1 [WP_088157322.1]. Rhea 17280, 17278; KEGG R02036; MetaNetX MNXR97898.
- 2-Dehydro-3-deoxy-D-gluconate 6-phosphate → Glyceraldehyde 3-phosphate + Pyruvate in the cytoplasm. 2-dehydro-3-deoxy-phosphogluconate aldolase (EC 4.1.2.14, 4.1.2.55), encoded by G_WP_088159545__46__1 [WP_088159545.1]. Rhea 17092, 17091; KEGG R05605; MetaNetX MNXR97897.
- NADP+ + D-Glucose 6-phosphate ⇌ H+ + 6-phospho-D-glucono-1,5-lactone + NADPH in the cytoplasm. Glucose 6-phosphate dehydrogenase (EC 1.1.1.363, 1.1.1.49), encoded by G_WP_088139491__46__1 [WP_088139491.1]. Rhea 15842, 15843; KEGG R00835; MetaNetX MNXR99907.